EMBL GEMs Blautia producta ATCC 27340 DSM 2950: Pyruvate metabolism
Organism: Blautia producta ATCC 27340 DSM 2950
11 reactions and 13 genes.
The model file names no subsystems; reactions are grouped by the subsystem or pathway that their identifiers have in BiGG, VMH, KEGG or MetaCyc, so a group may be only a fragment of its pathway.

- Acetate + ATP <-> Acetyl phosphate + ADP in the cytosol. Acetate kinase (EC 2.7.2.15), encoded by GXM18_RS00690 [WP_026255683_1].
- Acetyl-CoA + Phosphate <-> Acetyl phosphate + CoA in the cytosol. Phosphotransacetylase (EC 2.3.1.8), encoded by GXM18_RS14405 [WP_018594744_1].
- Acetol + H+ + NADPH -> (S)-Propane-1,2-diol + NADP+ in the cytosol. Aldose reductase (acetol), no gene assigned.
- D-Lactate + NAD+ <-> H+ + NADH + Pyruvate in the cytosol. D-lactate dehydrogenase (EC 1.1.1.28), encoded by GXM18_RS28545 [WP_018596393_1].
- CoA + Pyruvate -> Acetyl-CoA + Formate in the cytosol. Pyruvate formate lyase (EC 2.3.1.54), encoded by pflB [WP_018594343_1] or (pflA [WP_018594335_1] and pflB [WP_018594336_1]).
- Acetaldehyde + CoA + NAD+ <-> Acetyl-CoA + H+ + NADH in the cytosol. Acetaldehyde dehydrogenase (acetylating) (EC 1.2.1.10), encoded by adhE [WP_018593171_1] or GXM18_RS02130 [WP_018598051_1].
- Acetyl-CoA + 2 H+ + 2 NADH -> CoA + Ethanol + 2 NAD+ in the cytosol. Acetaldehyde dehydrogenase, encoded by adhE [WP_018593171_1].
- Ethanol + NAD+ <-> Acetaldehyde + H+ + NADH in the cytosol. Alcohol dehydrogenase (ethanol) (EC 1.1.1.71), encoded by adhE [WP_018593171_1] or GXM18_RS14345 [WP_018594731_1] or GXM18_RS02095 [WP_018598044_1].
- Acetaldehyde + H+ + NADH -> Ethanol + NAD+ in the cytosol. Alcohol dehydrogenase  reverse rxn  acetaldehyde   ethanol (EC 1.1.1.71), encoded by GXM18_RS14345 [WP_018594731_1].
- H+ + Oxaloacetate -> CO2 + Pyruvate in the cytosol. Oxaloacetate decarboxylase (EC 4.1.1.3), encoded by WP_018596985.1 or eda [WP_018598394_1] or (GXM18_RS01760 [WP_018597973_1] and GXM18_RS01765 [WP_018597974_1]).
- H+ [cytosol] + 2 Sodium [cytosol] + Oxaloacetate [cytosol] -> CO2 [cytosol] + Pyruvate [cytosol] + 2 Sodium [periplasm]. Oxaloacetate decarboxylase sodium pump, no gene assigned.